# Biosynthesis of cofactors - Gordonia insulae (part 2 of 2)
KEGG pathway gom01240
Organism: Gordonia insulae (Prokaryotes > Bacteria > Actinomycetota > Gordonia)
Genes are placed on KEGG's reference pathway by orthology. The organism may not use every step.

Menaquinone biosynthesis, chorismate (+ polyprenyl-PP) => menaquinol (module M00116, partly present):
5. 2-Succinylbenzoate => 2-Succinylbenzoyl-CoA. ATP + 2-Succinylbenzoate + CoA <=> AMP + Diphosphate + 2-Succinylbenzoyl-CoA (R04030, EC 6.2.1.26). Catalysed by o-succinylbenzoate---CoA ligase: menE_5 (D7316_04726).
6. 2-Succinylbenzoyl-CoA => 1,4-Dihydroxy-2-naphthoyl-CoA. 2-Succinylbenzoyl-CoA <=> 1,4-Dihydroxy-2-naphthoyl-CoA + H2O (R07263, EC 4.1.3.36). Catalysed by naphthoate synthase: menB_3 (D7316_03219), menB_4 (D7316_03220), menB_5 (D7316_04745).
7. 1,4-Dihydroxy-2-naphthoyl-CoA => 1,4-Dihydroxy-2-naphthoate. 1,4-Dihydroxy-2-naphthoyl-CoA + H2O <=> 1,4-Dihydroxy-2-naphthoate + CoA (R07262, EC 3.1.2.28). Catalysed by 1,4-dihydroxy-2-naphthoyl-CoA hydrolase: D7316_01241.
8. 1,4-Dihydroxy-2-naphthoate + all-trans-Polyprenyl diphosphate => Demethylmenaquinol. all-trans-Polyprenyl diphosphate + 1,4-Dihydroxy-2-naphthoate <=> Demethylmenaquinol + Diphosphate + CO2 (R10757, EC 2.5.1.74). Catalysed by 1,4-dihydroxy-2-naphthoate polyprenyltransferase: menA (D7316_04660).
9. Demethylmenaquinol => Menaquinol. Demethylmenaquinol + S-Adenosyl-L-methionine <=> Menaquinol + S-Adenosyl-L-homocysteine (R09736, EC 2.1.1.163). Catalysed by demethylmenaquinone methyltransferase / 2-methoxy-6-polyprenyl-1,4-benzoquinol methylase: menG_4 (D7316_04764).

Cobalamin biosynthesis, cobyrinate a,c-diamide => cobalamin (module M00122, partly present):
1. Cob(II)yrinate a,c diamide => Adenosyl cobyrinate a,c diamide. 2 ATP + 2 Cob(II)yrinate a,c diamide + [Reduced NADPH---hemoprotein reductase] <=> 2 Triphosphate + 2 Adenosyl cobyrinate a,c diamide + [Oxidized NADPH---hemoprotein reductase] (R12184, EC 2.5.1.17). Catalysed by cob(I)alamin adenosyltransferase: D7316_01333; cob(I)alamin adenosyltransferase: btuR (D7316_00654).
2. Adenosyl cobyrinate a,c diamide => Adenosyl cobyrinate hexaamide. Adenosyl cobyrinate a,c diamide + 4 L-Glutamine + 4 ATP + 4 H2O <=> Adenosyl cobyrinate hexaamide + 4 L-Glutamate + 4 Orthophosphate + 4 ADP (R05225, EC 6.3.5.10). Catalysed by adenosylcobyric acid synthase: cobQ_1 (D7316_00645).
3. Adenosyl cobyrinate hexaamide => Adenosyl cobinamide. ATP + Adenosyl cobyrinate hexaamide + (R)-1-Aminopropan-2-ol <=> ADP + Orthophosphate + Adenosyl cobinamide (R07302, EC 6.3.1.10). Catalysed by adenosylcobinamide-phosphate synthase: cobD (D7316_00178).
4. Adenosyl cobinamide => Adenosyl cobinamide phosphate. Reaction R05221 or R06558. No gene is listed for this step.
* Alternative to steps 3-4: Adenosyl cobyrinate hexaamide => Adenosyl cobinamide phosphate. Adenosyl cobyrinate hexaamide + D-1-Aminopropan-2-ol O-phosphate + ATP <=> Adenosyl cobinamide phosphate + ADP + Orthophosphate (R06529, EC 6.3.1.10). Catalysed by adenosylcobinamide-phosphate synthase: cobD.
5. Adenosyl cobinamide phosphate => Adenosine-GDP-cobinamide. Reaction R05222. No gene is listed for this step.
6. New starting compound: Dimethylbenzimidazole => N1-(5-Phospho-alpha-D-ribosyl)-5,6-dimethylbenzimidazole. Nicotinate D-ribonucleotide + Dimethylbenzimidazole <=> Nicotinate + N1-(5-Phospho-alpha-D-ribosyl)-5,6-dimethylbenzimidazole + H+ (R04148, EC 2.4.2.21). Catalysed by nicotinate-nucleotide--dimethylbenzimidazole phosphoribosyltransferase: cobT (D7316_00220).
7. N1-(5-Phospho-alpha-D-ribosyl)-5,6-dimethylbenzimidazole => alpha-Ribazole. N1-(5-Phospho-alpha-D-ribosyl)-5,6-dimethylbenzimidazole + H2O <=> alpha-Ribazole + Orthophosphate (R04594, EC 3.1.3.73). Catalysed by alpha-ribazole phosphatase: pspA_1 (D7316_00186).
8. Adenosine-GDP-cobinamide + alpha-Ribazole => Cobamide coenzyme. Cobamide coenzyme + GMP <=> Adenosine-GDP-cobinamide + alpha-Ribazole (R05223, EC 2.7.8.26). Catalysed by adenosylcobinamide-GDP ribazoletransferase: cobS (D7316_00219).

De novo pyrimidine biosynthesis, glutamine (+ PRPP) => UMP (module M00051, partly present):
1. L-Glutamine => Carbamoyl phosphate. 2 ATP + L-Glutamine + HCO3- + H2O <=> 2 ADP + Orthophosphate + L-Glutamate + Carbamoyl phosphate (R00575, EC 6.3.5.5). Catalysed by carbamoyl-phosphate synthase large subunit: carB (D7316_00863); carbamoyl-phosphate synthase small subunit: carA (D7316_00862).
2. Carbamoyl phosphate => N-Carbamoyl-L-aspartate. Carbamoyl phosphate + L-Aspartate <=> Orthophosphate + N-Carbamoyl-L-aspartate (R01397, EC 2.1.3.2). Catalysed by aspartate carbamoyltransferase catalytic subunit: pyrB (D7316_00859).
3. N-Carbamoyl-L-aspartate => (S)-Dihydroorotate. (S)-Dihydroorotate + H2O <=> N-Carbamoyl-L-aspartate (R01993, EC 3.5.2.3). Catalysed by dihydroorotase: pyrC (D7316_00860).
4. (S)-Dihydroorotate => Orotate. (S)-Dihydroorotate + Quinone <=> Orotate + Hydroquinone (R01868, EC 1.3.5.2). Catalysed by dihydroorotate dehydrogenase: pyrD (D7316_00976).
5. Orotate + 5-Phospho-alpha-D-ribose 1-diphosphate => Orotidine 5'-phosphate. Orotidine 5'-phosphate + Diphosphate <=> Orotate + 5-Phospho-alpha-D-ribose 1-diphosphate (R01870, EC 2.4.2.10). Catalysed by orotate phosphoribosyltransferase: pyrE (D7316_04422).
6. Orotidine 5'-phosphate => UMP. Orotidine 5'-phosphate <=> UMP + CO2 (R00965, EC 4.1.1.23). Catalysed by orotidine-5'-phosphate decarboxylase: pyrF (D7316_00864).

Thiamine biosynthesis, prokaryotes, AIR (+ DXP/glycine) => TMP/TPP (module M00895, partly present):
1. Sulfur-carrier protein => Adenylyl-[sulfur-carrier protein]. Reaction R07459. No gene is listed for this step.
2. Adenylyl-[sulfur-carrier protein] => Thiocarboxy-[sulfur-carrier protein]. Reaction R07461. No gene is listed for this step.
3. New starting compound: Glycine => Iminoglycine. Glycine + Oxygen <=> Iminoglycine + Hydrogen peroxide (R07463, EC 1.4.3.19). Catalysed by glycine oxidase: thiO (D7316_04118).
4. 1-Deoxy-D-xylulose 5-phosphate + Iminoglycine + Thiocarboxy-[sulfur-carrier protein] => 2-[(2R,5Z)-2-Carboxy-4-methylthiazol-5(2H)-ylidene]ethyl phosphate. 1-Deoxy-D-xylulose 5-phosphate + Iminoglycine + Thiocarboxy-[sulfur-carrier protein] <=> 2-[(2R,5Z)-2-Carboxy-4-methylthiazol-5(2H)-ylidene]ethyl phosphate + Sulfur-carrier protein + 2 H2O (R10247, EC 2.8.1.10). Catalysed by thiazole synthase: thiG (D7316_04120).
5. 2-[(2R,5Z)-2-Carboxy-4-methylthiazol-5(2H)-ylidene]ethyl phosphate => 2-(2-Carboxy-4-methylthiazol-5-yl)ethyl phosphate. Reaction R09977. No gene is listed for this step.
6. New starting compound: Aminoimidazole ribotide => 4-Amino-2-methyl-5-(phosphooxymethyl)pyrimidine. Aminoimidazole ribotide + S-Adenosyl-L-methionine <=> 4-Amino-2-methyl-5-(phosphooxymethyl)pyrimidine + 5'-Deoxyadenosine + L-Methionine + Formate + CO (R03472, EC 4.1.99.17). Catalysed by phosphomethylpyrimidine synthase: thiC (D7316_02899).
7. 4-Amino-2-methyl-5-(phosphooxymethyl)pyrimidine => 4-Amino-5-hydroxymethyl-2-methylpyrimidine diphosphate. ATP + 4-Amino-2-methyl-5-(phosphooxymethyl)pyrimidine <=> ADP + 4-Amino-5-hydroxymethyl-2-methylpyrimidine diphosphate (R04509, EC 2.7.4.7). Catalysed by hydroxymethylpyrimidine/phosphomethylpyrimidine kinase: thiD (D7316_02900).
8. 4-Amino-5-hydroxymethyl-2-methylpyrimidine diphosphate + 2-(2-Carboxy-4-methylthiazol-5-yl)ethyl phosphate => Thiamin monophosphate. 4-Amino-5-hydroxymethyl-2-methylpyrimidine diphosphate + 2-(2-Carboxy-4-methylthiazol-5-yl)ethyl phosphate <=> Thiamin monophosphate + Diphosphate + CO2 (R10712, EC 2.5.1.3). Catalysed by thiamine-phosphate pyrophosphorylase: thiE (D7316_04117).
9. Thiamin monophosphate => Thiamin diphosphate. ATP + Thiamin monophosphate <=> ADP + Thiamin diphosphate (R00617, EC 2.7.4.16). Catalysed by thiamine-monophosphate kinase: thiL_1 (D7316_00066).

Molybdenum cofactor biosynthesis, GTP => molybdenum cofactor (module M00880, partly present):
1. GTP => (8S)-3',8-Cyclo-7,8-dihydroguanosine 5'-triphosphate. GTP + S-Adenosyl-L-methionine + Reduced acceptor <=> (8S)-3',8-Cyclo-7,8-dihydroguanosine 5'-triphosphate + 5'-Deoxyadenosine + L-Methionine + Acceptor (R09394, EC 4.1.99.22). Catalysed by GTP 3',8-cyclase: moaA2 (D7316_02196).
2. (8S)-3',8-Cyclo-7,8-dihydroguanosine 5'-triphosphate => Precursor Z. (8S)-3',8-Cyclo-7,8-dihydroguanosine 5'-triphosphate + H2O <=> Precursor Z + Diphosphate (R11372, EC 4.6.1.17). Catalysed by cyclic pyranopterin monophosphate synthase: moaC2 (D7316_02202).
3. Precursor Z => Molybdopterin. Precursor Z + 2 Thiocarboxy-[sulfur-carrier protein] <=> Molybdopterin + 2 Sulfur-carrier protein (R09395, EC 2.8.1.12). Catalysed by molybdopterin synthase catalytic subunit: moaE2_1 (D7316_02200).
4. Molybdopterin => Adenylated molybdopterin. Reaction R09726. No gene is listed for this step.
5. Adenylated molybdopterin => Molybdoenzyme molybdenum cofactor. Adenylated molybdopterin + Molybdate <=> Molybdoenzyme molybdenum cofactor + AMP + H2O (R09735, EC 2.10.1.1). Catalysed by molybdopterin molybdotransferase: moeA1 (D7316_01800), moaE2_2 (D7316_02793).

C1-unit interconversion, prokaryotes (module M00140, partly present):
1. Tetrahydrofolate => 5,10-Methylenetetrahydrofolate. 5,10-Methylenetetrahydrofolate + Glycine + H2O <=> Tetrahydrofolate + L-Serine (R00945, EC 2.1.2.1). Catalysed by glycine hydroxymethyltransferase: glyA (D7316_01345), glyA1 (D7316_01575).
2. 5,10-Methylenetetrahydrofolate <=> 5,10-Methenyltetrahydrofolate. 5,10-Methylenetetrahydrofolate + NADP+ <=> 5,10-Methenyltetrahydrofolate + NADPH (R01220, EC 1.5.1.5). Catalysed by methylenetetrahydrofolate dehydrogenase (NADP+) / methenyltetrahydrofolate cyclohydrolase: folD (D7316_01506).
3. 5,10-Methenyltetrahydrofolate <=> 10-Formyltetrahydrofolate. 5,10-Methenyltetrahydrofolate + H2O <=> 10-Formyltetrahydrofolate + H+ (R01655, EC 3.5.4.9). Catalysed by methylenetetrahydrofolate dehydrogenase (NADP+) / methenyltetrahydrofolate cyclohydrolase: folD.
4. 10-Formyltetrahydrofolate => Tetrahydrofolate. Reaction R00943. No gene is listed for this step.

Further reactions:
* Cobalt-sirohydrochlorin => Cobalt-factor III. Cobalt-sirohydrochlorin + S-Adenosyl-L-methionine <=> Cobalt-factor III + S-Adenosyl-L-homocysteine (R05808, EC 2.1.1.151). Catalysed by precorrin-2 C20-methyltransferase / precorrin-3B C17-methyltransferase: cobIJ.
* Cobalt-precorrin 4 => Cobalt-precorrin 5A. Cobalt-precorrin 4 + S-Adenosyl-L-methionine <=> Cobalt-precorrin 5A + S-Adenosyl-L-homocysteine (R05810, EC 2.1.1.271). Catalysed by precorrin-4/cobalt-precorrin-4 C11-methyltransferase: cobM.
* Cobalt-precorrin 6 => Cobalt-dihydro-precorrin 6. Cobalt-precorrin 6 + NADH + H+ <=> Cobalt-dihydro-precorrin 6 + NAD+ (R05812, EC 1.3.1.106). Catalysed by precorrin-6A/cobalt-precorrin-6A reductase: cobK.
* Cobalt-dihydro-precorrin 6 => Cobalt-precorrin 7. Cobalt-dihydro-precorrin 6 + S-Adenosyl-L-methionine <=> Cobalt-precorrin 7 + S-Adenosyl-L-homocysteine + CO2 (R07774, EC 2.1.1.196). Catalysed by precorrin-6B C5,15-methyltransferase / cobalt-precorrin-6B C5,C15-methyltransferase: cobL.
* Cobalt-precorrin 7 => Cobalt-precorrin 8. Cobalt-precorrin 7 + S-Adenosyl-L-methionine <=> Cobalt-precorrin 8 + S-Adenosyl-L-homocysteine (R07775, EC 2.1.1.289). Catalysed by precorrin-6B C5,15-methyltransferase / cobalt-precorrin-6B C5,C15-methyltransferase: cobL.
* Cobalt-precorrin 8 <=> Cobyrinate (R05814, EC 5.4.99.60). Catalysed by precorrin-8X/cobalt-precorrin-8 methylmutase: cobH.
* Cobyrinate => Cob(II)yrinate a,c diamide. Cobyrinate + 2 L-Glutamine + 2 ATP + 2 H2O <=> Cob(II)yrinate a,c diamide + 2 L-Glutamate + 2 ADP + 2 Orthophosphate (R05815, EC 6.3.5.11). Catalysed by cobyrinic acid a,c-diamide synthase: cobB_3.
* 3-Ketoglutaryl-[acp] methyl ester => 3-Hydroxyglutaryl-[acp] methyl ester. 3-Ketoglutaryl-[acp] methyl ester + NADPH + H+ <=> 3-Hydroxyglutaryl-[acp] methyl ester + NADP+ (R10116, EC 1.1.1.100). Catalysed by 3-oxoacyl-[acyl-carrier protein] reductase: novJ (D7316_01703), fabG2_1 (D7316_02281), fabG_5 (D7316_02376), fabG_10 (D7316_02541), fabG_12 (D7316_02930), fabG_14 (D7316_03224), fabG_15 (D7316_03258), fabG_16 (D7316_03725), fabG_20 (D7316_04306), fabG_25 (D7316_04683), fabG_27 (D7316_04876).
* 3-Ketopimeloyl-[acp] methyl ester => 3-Hydroxypimeloyl-[acp] methyl ester. 3-Ketopimeloyl-[acp] methyl ester + NADPH + H+ <=> 3-Hydroxypimeloyl-[acp] methyl ester + NADP+ (R10120, EC 1.1.1.100). Catalysed by 3-oxoacyl-[acyl-carrier protein] reductase: novJ, fabG2_1, fabG_5, fabG_10, fabG_12, fabG_14, fabG_15, fabG_16, fabG_20, fabG_25, fabG_27.
* 2-Methoxy-6-all-trans-polyprenyl-1,4-benzoquinol => 5-Methoxy-2-methyl-3-(all-trans-polyprenyl)benzene-1,4-diol. S-Adenosyl-L-methionine + 2-Methoxy-6-all-trans-polyprenyl-1,4-benzoquinol <=> S-Adenosyl-L-homocysteine + 5-Methoxy-2-methyl-3-(all-trans-polyprenyl)benzene-1,4-diol (R09737, EC 2.1.1.201). Catalysed by demethylmenaquinone methyltransferase / 2-methoxy-6-polyprenyl-1,4-benzoquinol methylase: menG_4.
* D-Fructose 6-phosphate => D-Mannose 6-phosphate. D-Mannose 6-phosphate <=> D-Fructose 6-phosphate (R00772, EC 5.3.1.8). Catalysed by mannose-6-phosphate isomerase: manA (D7316_05392).
* D-Mannose 1-phosphate => GDP-mannose. GTP + D-Mannose 1-phosphate <=> Diphosphate + GDP-mannose (R00885, EC 2.7.7.13). Catalysed by mannose-1-phosphate guanylyltransferase: hddC (D7316_01396).
* D-Glucose 1-phosphate => UDP-glucose. UTP + D-Glucose 1-phosphate <=> Diphosphate + UDP-glucose (R00289, EC 2.7.7.9). Catalysed by UTP--glucose-1-phosphate uridylyltransferase: gtaB (D7316_01801).
* UDP-glucose => UDP-glucuronate. UDP-glucose + H2O + 2 NAD+ <=> UDP-glucuronate + 2 NADH + 2 H+ (R00286, EC 1.1.1.22). Catalysed by UDPglucose 6-dehydrogenase: rkpK_1 (D7316_04180), rkpK_2 (D7316_04699).
* 2-Oxo-3-hydroxy-4-phosphobutanoate <=> O-Phospho-4-hydroxy-L-threonine. O-Phospho-4-hydroxy-L-threonine + 2-Oxoglutarate <=> 2-Oxo-3-hydroxy-4-phosphobutanoate + L-Glutamate (R05085, EC 2.6.1.52). Catalysed by phosphoserine aminotransferase: serC (D7316_01965).
* Pyridoxine phosphate => Pyridoxal phosphate. Pyridoxine phosphate + Oxygen <=> Hydrogen peroxide + Pyridoxal phosphate (R00278, EC 1.4.3.5). Catalysed by pyridoxamine 5'-phosphate oxidase: pdxH (D7316_01959).
* (2S)-2-Phospholactate => (2S)-Lactyl-2-diphospho-5'-guanosine. (2S)-2-Phospholactate + GTP <=> (2S)-Lactyl-2-diphospho-5'-guanosine + Diphosphate (R09397, EC 2.7.7.68). Catalysed by 2-phospho-L-lactate/phosphoenolpyruvate guanylyltransferase: cofC (D7316_00062).
* (2S)-Lactyl-2-diphospho-5'-guanosine + 7,8-Didemethyl-8-hydroxy-5-deazariboflavin => Coenzyme F420-0. 7,8-Didemethyl-8-hydroxy-5-deazariboflavin + (2S)-Lactyl-2-diphospho-5'-guanosine <=> Coenzyme F420-0 + GMP (R09398, EC 2.7.8.28). Catalysed by LPPG:FO 2-phospho-L-lactate transferase: cofD (D7316_05387).
* 3-Aminopropanal => beta-Alanine. 3-Aminopropanal + NAD+ + H2O <=> beta-Alanine + NADH + H+ (R00904, EC 1.2.1.3). Catalysed by aldehyde dehydrogenase (NAD+): ald_2 (D7316_01655), ald_3 (D7316_01712), puuC_1 (D7316_02014), aldA (D7316_02078), ald_4 (D7316_02110), geoB_1 (D7316_02155), betB_3 (D7316_02348), ald_5 (D7316_02509), geoB_2 (D7316_03234), ald_6 (D7316_03764), alkH (D7316_04274), geoB_3 (D7316_04275), geoB_4 (D7316_04312), geoB_5 (D7316_04541), D7316_04868.
* 8-Amino-7-(carboxyamino)nonanoate => Dethiobiotin. 8-Amino-7-(carboxyamino)nonanoate + ATP <=> Dethiobiotin + ADP + Orthophosphate (R12934, EC 6.3.3.3). Catalysed by dethiobiotin synthetase: bioD.
* D-Ribose 5-phosphate + D-Glyceraldehyde 3-phosphate + L-Glutamine => Pyridoxal phosphate. D-Ribose 5-phosphate + D-Glyceraldehyde 3-phosphate + L-Glutamine <=> Pyridoxal phosphate + L-Glutamate + 3 H2O + Orthophosphate (R10089, EC 4.3.3.6). Catalysed by pyridoxal 5'-phosphate synthase pdxS subunit: pdxS (D7316_00818); pyridoxal 5'-phosphate synthase pdxT subunit: pdxT (D7316_00822).
* Chorismate => 4-Amino-4-deoxychorismate. Chorismate + L-Glutamine <=> 4-Amino-4-deoxychorismate + L-Glutamate (R01716, EC 2.6.1.85). Catalysed by para-aminobenzoate synthetase component II: trpG (D7316_03657); para-aminobenzoate synthetase component I: pabB (D7316_01763).
* 4-Amino-4-deoxychorismate => 4-Aminobenzoate. 4-Amino-4-deoxychorismate <=> 4-Aminobenzoate + Pyruvate (R05553, EC 4.1.3.38). Catalysed by 4-amino-4-deoxychorismate lyase: dat (D7316_02330).
* Phylloquinone => Phylloquinol. Phylloquinone + NADH + H+ <=> Phylloquinol + NAD+ (R03816, EC 1.6.5.2). Catalysed by NAD(P)H dehydrogenase (quinone): kefF (D7316_00891); NAD(P)H dehydrogenase (quinone): qorB (D7316_02654).
* Heme => Heme O. Heme + H2O + trans,trans-Farnesyl diphosphate <=> Heme O + Diphosphate (R07411, EC 2.5.1.141). Catalysed by heme o synthase: ctaB (D7316_00897).
* Heme O => Heme A. Heme O + H2O + 2 Acceptor <=> Heme A + 2 Reduced acceptor (R07412, EC 1.17.99.9). Catalysed by heme a synthase: ctaA (D7316_00900).
* GTP => 7,8-Dihydroneopterin 3'-triphosphate. GTP + H2O <=> 7,8-Dihydroneopterin 3'-triphosphate + Formate (R00424, EC 3.5.4.16). Catalysed by GTP cyclohydrolase IA: folE.
* 4-Methyl-5-(2-phosphooxyethyl)thiazole + 4-Amino-5-hydroxymethyl-2-methylpyrimidine diphosphate => Thiamin monophosphate. 4-Amino-5-hydroxymethyl-2-methylpyrimidine diphosphate + 4-Methyl-5-(2-phosphooxyethyl)thiazole <=> Diphosphate + Thiamin monophosphate (R03223, EC 2.5.1.3). Catalysed by thiamine-phosphate pyrophosphorylase: thiE.
* Menaquinone => Menaquinol. Menaquinone + H+ + NADH <=> Menaquinol + NAD+ (R02964, EC 1.6.5.2). Catalysed by NAD(P)H dehydrogenase (quinone): kefF; NAD(P)H dehydrogenase (quinone): qorB.
* NAD+ => NADP+. ATP + NAD+ <=> ADP + NADP+ (R00104, EC 2.7.1.23). Catalysed by NAD+ kinase: ppnK (D7316_01313).
* Dihydrofolate <=> Folate. Dihydrofolate + NAD+ <=> Folate + NADH + H+ (R02235, EC 1.5.1.3). Catalysed by dihydrofolate reductase: folA_1.
* Folate => Tetrahydrofolate. Tetrahydrofolate + 2 NAD+ <=> Folate + 2 NADH + 2 H+ (R00937, EC 1.5.1.3). Catalysed by dihydrofolate reductase: folA_1.
* Tetrahydrofolate <=> THF-L-glutamate. ATP + Tetrahydrofolate + L-Glutamate <=> ADP + Orthophosphate + THF-L-glutamate (R00942, EC 6.3.2.17). Catalysed by dihydrofolate synthase / folylpolyglutamate synthase: folC.
* Folate => Tetrahydrofolate. Tetrahydrofolate + 2 NADP+ <=> Folate + 2 NADPH + 2 H+ (R00940, EC 1.5.1.3). Catalysed by dihydrofolate reductase: folA_1.
* Dihydrofolate <=> Folate. Dihydrofolate + NADP+ <=> Folate + NADPH + H+ (R02236, EC 1.5.1.3). Catalysed by dihydrofolate reductase: folA_1.
* 4-Amino-5-hydroxymethyl-2-methylpyrimidine => 4-Amino-2-methyl-5-(phosphooxymethyl)pyrimidine. ATP + 4-Amino-5-hydroxymethyl-2-methylpyrimidine <=> ADP + 4-Amino-2-methyl-5-(phosphooxymethyl)pyrimidine (R03471, EC 2.7.1.49). Catalysed by hydroxymethylpyrimidine/phosphomethylpyrimidine kinase: thiD.
* Enzyme N6-(dihydrolipoyl)lysine <=> Enzyme N6-(lipoyl)lysine. Enzyme N6-(dihydrolipoyl)lysine + NAD+ <=> Enzyme N6-(lipoyl)lysine + NADH + H+ (R07618, EC 1.8.1.4). Catalysed by dihydrolipoyl dehydrogenase: lpdC (D7316_02740).
* Pyridoxal <=> Pyridoxal phosphate. ATP + Pyridoxal <=> ADP + Pyridoxal phosphate (R00174, EC 2.7.1.35). Catalysed by pyridoxine kinase: pdxK (D7316_01103).
* L-Methionine => S-Adenosyl-L-methionine. Orthophosphate + Diphosphate + S-Adenosyl-L-methionine <=> ATP + L-Methionine + H2O (R00177, EC 2.5.1.6). Catalysed by S-adenosylmethionine synthetase: metK (D7316_00872).
* Nicotinamide => Nicotinate. Nicotinamide + H2O <=> Nicotinate + Ammonia (R01268, EC 3.5.1.19). Catalysed by nicotinamidase/pyrazinamidase: pncA (D7316_00469).
* Nicotinate => Nicotinate D-ribonucleotide. Nicotinate D-ribonucleotide + Diphosphate + ADP + Orthophosphate <=> Nicotinate + 5-Phospho-alpha-D-ribose 1-diphosphate + ATP + H2O + H+ (R01724, EC 6.3.4.21). Catalysed by nicotinate phosphoribosyltransferase: pncB1 (D7316_00470).
* Cob(I)alamin => Cobamide coenzyme. ATP + Cob(I)alamin <=> Triphosphate + Cobamide coenzyme (R01492, EC 2.5.1.17). Catalysed by cob(I)alamin adenosyltransferase: D7316_01333; cob(I)alamin adenosyltransferase: btuR.
* Pyridoxine <=> Pyridoxine phosphate. ATP + Pyridoxine <=> ADP + Pyridoxine phosphate (R01909, EC 2.7.1.35). Catalysed by pyridoxine kinase: pdxK.
* L-Cysteine => [Enzyme]-S-sulfanylcysteine. [Enzyme]-cysteine + L-Cysteine <=> [Enzyme]-S-sulfanylcysteine + L-Alanine (R07460, EC 2.8.1.7). Catalysed by cysteine desulfurase: iscS (D7316_05436).
* Reduced FMN => Dimethylbenzimidazole. Reduced FMN + Oxygen <=> Dimethylbenzimidazole + D-Erythrose 4-phosphate + H2O (R09083, EC 1.13.11.79). Catalysed by 5,6-dimethylbenzimidazole synthase: D7316_01112.
* 7,8-Dihydrobiopterin => Tetrahydrobiopterin. Tetrahydrobiopterin + NADP+ <=> 7,8-Dihydrobiopterin + NADPH + H+ (R11765, EC 1.5.1.3). Catalysed by dihydrofolate reductase: folA_1.
* THF-polyglutamate <=> THF-polyglutamate. ATP + THF-polyglutamate(n) + L-Glutamate <=> ADP + Orthophosphate + THF-polyglutamate(n+1) (R04241, EC 6.3.2.17). Catalysed by dihydrofolate synthase / folylpolyglutamate synthase: folC.

Modules complete in this genome:
* Tetrahydrofolate biosynthesis, GTP => THF (M00126)
* Adenine ribonucleotide biosynthesis, IMP => ADP,ATP (M00049)
* Pyrimidine ribonucleotide biosynthesis, UMP => UDP/UTP,CDP/CTP (M00052)
* NAD biosynthesis, aspartate => quinolinate => NAD (M00115)
* Pantothenate biosynthesis, valine/L-aspartate => pantothenate (M00119)
* Coenzyme A biosynthesis, pantothenate => CoA (M00120)
* Biotin biosynthesis, pimeloyl-ACP/CoA => biotin (M00123)
* Siroheme biosynthesis, glutamyl-tRNA => siroheme (M00846)
* Lipoic acid biosynthesis, plants and bacteria, octanoyl-ACP => dihydrolipoyl-E2/H (M00881)
* Heme biosynthesis, bacteria, glutamyl-tRNA => coproporphyrin III => heme (M00926)
* Pyridoxal phosphate biosynthesis, R5P + glyceraldehyde-3P + glutamine => pyridoxal-P (M00916)
